Pathway: Cortisol synthesis and secretion - Pteropus vampyrus (Indian flying fox)
KEGG pathway pgig04927
Organism: Pteropus vampyrus (Indian flying fox) (Eukaryotes > Animals > Mammals > Chiroptera)
Projected from a reference pathway through KEGG orthologs, so not all of it need apply to this organism.
Class: Organismal Systems > Endocrine system

Interactions and regulation (reference wiring, genes placed by orthology)
  MC2R binds 120598922 [MRAP].
  POMC activates MC2R.
  MC2R activates 120603881 [GNAS]/120603882 [GNAS].
  120603881 [GNAS]/120603882 [GNAS] activates ADCY1 group (ADCY1, ADCY2, ADCY3, ADCY4, ADCY5, ADCY6, ADCY7, ADCY8, ADCY9).
  ADCY1 group activates 3',5'-Cyclic AMP.
  3',5'-Cyclic AMP activates PRKACB/PRKACA.
  PRKACB/PRKACA inhibits KCNK2.
  PRKACB/PRKACA activates NR5A1, NR4A1, SP1, PBX1 and CREB1 group (CREB1, ATF2, ATF4, CREB3L4, CREB3L2, CREB3L1, CREB3, CREB3L3, CREB5, ATF6B).
  NR5A1 induces expression of 120588772 [CYP11B1], 120609141 [CYP17A], STAR and NCEH1.
  KCNK2 indirectly activates CACNA1H/CACNA1I/120588958 [CACNA1G].
  CREB1 group induces expression of STAR, 120588772 [CYP11B1], 120609141 [CYP17A] and NCEH1.
  PBX1 induces expression of 120588772 [CYP11B1], 120609141 [CYP17A], STAR and NCEH1.
  SP1 induces expression of 120588772 [CYP11B1], 120609141 [CYP17A], STAR and NCEH1.
  NR4A1 induces expression of 120588772 [CYP11B1], 120609141 [CYP17A], STAR and NCEH1.
  AGT activates AGTR1.
  AGTR1 activates GNAQ/GNA11.
  GNAQ/GNA11 activates PLCB2 group (PLCB2, PLCB3, PLCB4, PLCB1).
  GNAQ/GNA11 indirectly inhibits KCNK2.
  PLCB2 group activates D-myo-Inositol 1,4,5-trisphosphate.
  D-myo-Inositol 1,4,5-trisphosphate activates ITPR1/ITPR2/ITPR3.
  NR0B1 inhibits NR5A1.
  Calcium cation inhibits KCNK2.

Genes
  120585109: 3beta-hydroxy-Delta5-steroid dehydrogenase / steroid Delta-isomerase [K00070; EC 1.1.1.145, 5.3.3.1]
  120588772: steroid 11beta-monooxygenase [K00497; EC 1.14.15.4]
  120597907: cholesterol monooxygenase (side-chain-cleaving) [K00498; EC 1.14.15.6]
  120609141: steroid 17alpha-monooxygenase / 17alpha-hydroxyprogesterone deacetylase [K00512; EC 1.14.14.19, 1.14.14.32]
  120618892: steroid 21-monooxygenase [K00513; EC 1.14.14.16]
  AGTR1 (120593730): type-1 angiotensin II receptor [K04166]
  MC2R (120583336): adrenocorticotropic hormone receptor [K04200]
  PRKACB (120583269): cAMP-dependent protein kinase catalytic subunit beta isoform X1 [K04345; EC 2.7.11.11]
  PRKACA (120618485): cAMP-dependent protein kinase catalytic subunit alpha [K04345; EC 2.7.11.11]
  ATF4 (120602997): cyclic AMP-dependent transcription factor ATF-4 [K04374]
  ATF2 (120597156): cyclic AMP-dependent transcription factor ATF-2 isoform X1 [K04450]
  NR4A1 (120602137): nuclear receptor subfamily 4 group A member 1 [K04465]
  120603881: neuroendocrine secretory protein 55-like [K04632]
  120603882: guanine nucleotide-binding protein G(s) subunit alpha isoform X1 [K04632]
  GNAQ (120588271): guanine nucleotide-binding protein G(q) subunit alpha [K04634]
  GNA11 (120583757): guanine nucleotide-binding protein subunit alpha-11 [K04635]
  SP1 (120602177): transcription factor Sp1 [K04684]
  CACNA1C (120607351): voltage-dependent L-type calcium channel subunit alpha-1C isoform X1 [K04850]
  CACNA1D (120606299): voltage-dependent L-type calcium channel subunit alpha-1D isoform X1 [K04851]
  CACNA1F (120587067): voltage-dependent L-type calcium channel subunit alpha-1F isoform X1 [K04853]
  120588958: voltage-dependent T-type calcium channel subunit alpha-1G isoform X1 [K04854]
  CACNA1H (120620209): voltage-dependent T-type calcium channel subunit alpha-1H isoform X1 [K04855]
  CACNA1I (120602993): voltage-dependent T-type calcium channel subunit alpha-1I [K04856]
  CACNA1S (120619319): voltage-dependent L-type calcium channel subunit alpha-1S [K04857]
  KCNA4 (120605314): potassium voltage-gated channel subfamily A member 4 [K04877]
  KCNK2 (120617544): potassium channel subfamily K member 2 isoform X1 [K04913]
  KCNK3 (120621866): potassium channel subfamily K member 3 [K04914]
  ITPR1 (120582429): inositol 1,4,5-trisphosphate receptor type 1 isoform X1 [K04958]
  ITPR2 (120618337): inositol 1,4,5-trisphosphate receptor type 2 [K04959]
  ITPR3 (120597599): LOW QUALITY PROTEIN: inositol 1,4,5-trisphosphate receptor type 3 [K04960]
  POMC (120621544): pro-opiomelanocortin [K05228]
  PLCB2 (120587190): 1-phosphatidylinositol 4,5-bisphosphate phosphodiesterase beta-2 [K05858; EC 3.1.4.11]
  PLCB3 (120600630): 1-phosphatidylinositol 4,5-bisphosphate phosphodiesterase beta-3 [K05858; EC 3.1.4.11]
  PLCB4 (120611916): 1-phosphatidylinositol 4,5-bisphosphate phosphodiesterase beta-4 [K05858; EC 3.1.4.11]
  PLCB1 (120611973): LOW QUALITY PROTEIN: 1-phosphatidylinositol 4,5-bisphosphate phosphodiesterase beta-1 [K05858; EC 3.1.4.11]
  CREB1 (120587583): cyclic AMP-responsive element-binding protein 1 isoform X1 [K05870]
  ADCY1 (120589581): adenylate cyclase type 1 isoform X1 [K08041; EC 4.6.1.1]
  ADCY2 (120586284): adenylate cyclase type 2 isoform X1 [K08042; EC 4.6.1.1]
  ADCY3 (120621545): LOW QUALITY PROTEIN: adenylate cyclase type 3 [K08043; EC 4.6.1.1]
  ADCY4 (120608523): adenylate cyclase type 4 isoform X1 [K08044; EC 4.6.1.1]
  ADCY5 (120586714): adenylate cyclase type 5 [K08045; EC 4.6.1.1]
  ADCY6 (120618216): adenylate cyclase type 6 isoform X1 [K08046; EC 4.6.1.1]
  ADCY7 (120617254): adenylate cyclase type 7 isoform X1 [K08047; EC 4.6.1.1]
  ADCY8 (120588721): adenylate cyclase type 8 isoform X1 [K08048; EC 4.6.1.1]
  ADCY9 (120620331): adenylate cyclase type 9 [K08049; EC 4.6.1.1]
  NR5A1 (120601655): steroidogenic factor 1 [K08560]
  NR0B1 (120615707): nuclear receptor subfamily 0 group B member 1 [K08562]
  CREB5 (120602391): cyclic AMP-responsive element-binding protein 5 isoform X1 [K09047]
  CREB3L4 (120592160): cyclic AMP-responsive element-binding protein 3-like protein 4 [K09048]
  CREB3L2 (120601151): LOW QUALITY PROTEIN: cyclic AMP-responsive element-binding protein 3-like protein 2 [K09048]
  CREB3L1 (120606645): cyclic AMP-responsive element-binding protein 3-like protein 1 isoform X1 [K09048]
  CREB3 (120612863): cyclic AMP-responsive element-binding protein 3 isoform X1 [K09048]
  CREB3L3 (120615385): cyclic AMP-responsive element-binding protein 3-like protein 3 [K09048]
  ATF6B (120618891): cyclic AMP-dependent transcription factor ATF-6 beta isoform X1 [K09049]
  PBX1 (120617498): pre-B-cell leukemia transcription factor 1 [K09355]
  AGT (120592637): angiotensinogen [K09821]
  LDLR (120610833): low-density lipoprotein receptor [K12473]
  SCARB1 (120615997): scavenger receptor class B member 1 isoform X1 [K13885]
  NCEH1 (120604393): neutral cholesterol ester hydrolase 1 [K14349; EC 3.1.1.-]
  ORAI1 (120616078): calcium release-activated calcium channel protein 1 isoform X1 [K16056]
  STAR (120595614): steroidogenic acute regulatory protein, mitochondrial [K16931]
  PDE8A (120599267): high affinity cAMP-specific and IBMX-insensitive 3',5'-cyclic phosphodiesterase 8A isoform X1 [K18437; EC 3.1.4.53]
  PDE8B (120612453): high affinity cAMP-specific and IBMX-insensitive 3',5'-cyclic phosphodiesterase 8B [K18437; EC 3.1.4.53]
  120598922: melanocortin-2 receptor accessory protein [K22398]
